Histidine metabolism in Lactobacillus crispatus
Subsystem of Lactobacillus crispatus strain UMNLC20 (Tjmoutinho/Lactobacillus), a genome-scale metabolic model of Lactobacillus crispatus. It holds 4 reactions and 4 genes.
The model file names no subsystems; reactions are grouped by the subsystem or pathway that their identifiers have in BiGG, VMH, KEGG or MetaCyc, so a group may be only a fragment of its pathway.

- H2O + Anserine ⇌ beta-Alanine + 1-Methylhistidine in the cytosol. beta-Alanyl-N(pai)-methyl-L-histidine hydrolase (EC 3.4.13.20, 3.4.13.5), encoded by 47770__SBML_DOTTSBML_DOT__peg_._892.
- H2O + N-Formyl-L-aspartate ⇌ L-Aspartate + Formate in the cytosol. N-Formyl-L-aspartate amidohydrolase (EC 3.5.1.15, 3.5.1.8), encoded by 47770__SBML_DOTTSBML_DOT__peg_._1414.
- H+ + L-Histidine ⇌ CO2 + Histamine in the cytosol. L-histidine carboxy-lyase (histamine-forming) (EC 4.1.1.22, 4.1.1.28), encoded by 47770__SBML_DOTTSBML_DOT__peg_._1285.
- L-Glutamate + 5-Formiminotetrahydrofolate ⇌ Tetrahydrofolate + N-Formimino-L-glutamate in the cytosol. 5-Formiminotetrahydrofolate:L-glutamate N-formiminotransferase (EC 2.1.2.5), encoded by 47770__SBML_DOTTSBML_DOT__peg_._158.

Genes: 47770__SBML_DOTTSBML_DOT__peg_._892, 47770__SBML_DOTTSBML_DOT__peg_._1414, 47770__SBML_DOTTSBML_DOT__peg_._1285, 47770__SBML_DOTTSBML_DOT__peg_._158